1899017.0 (lanl/friendlyNets): superpathway of branched chain amino acid biosynthesis
Organism: Candidatus Melainabacteria bacterium MEL.A1
3 reactions.
The model file names no subsystems; reactions are grouped by the subsystem or pathway that their identifiers have in BiGG, VMH, KEGG or MetaCyc, so a group may be only a fragment of its pathway.

1. rxn45899_c0
   L-Threonine → 2-Aminobut-2-enoate + H2O  (cytosol)

2. rxn47659_c0
   2-Aminobut-2-enoate → 2-iminiobutanoate  (cytosol)

3. rxn43798_c0, EC 3.5.99.10
   H2O + 2-iminiobutanoate → NH3 + 2-Oxobutyrate  (cytosol)